4359 (SBRG/Pseudomonas_putida_GEMs): Membrane Lipid Metabolism
Organism: an organism or community that the file does not name
38 reactions and 26 genes.
The model file names no subsystems; reactions are grouped by the subsystem or pathway that their identifiers have in BiGG, VMH, KEGG or MetaCyc, so a group may be only a fragment of its pathway.

1. acyl CoA dehydrogenase butanoyl CoA (ACOAD1f), EC 1.3.99.2
   Butanoyl-CoA + FAD <-> Crotonoyl-CoA + FADH2  (cytosol)
   Genes: PP_1893 or PP_2216

2. 3 hydroxyacyl CoA dehydratase 3 hydroxybutanoyl CoA (ECOAH1), EC 4.2.1.17
   (S)-3-Hydroxybutanoyl-CoA <-> Crotonoyl-CoA + H2O  (cytosol)
   Genes: PP_2217 or PP_2136

3. acyl CoA dehydrogenase hexanoyl CoA (ACOAD2f), EC 1.3.99.3
   FAD + Hexanoyl-CoA (n-C6:0CoA) <-> FADH2 + Trans-Hex-2-enoyl-CoA  (cytosol)
   Genes: PP_2216 or PP_1893

4. 3 hydroxyacyl CoA dehydratase 3 hydroxyhexanoyl CoA (ECOAH2), EC 4.2.1.17
   (S)-3-Hydroxyhexanoyl-CoA <-> H2O + Trans-Hex-2-enoyl-CoA  (cytosol)
   Genes: PP_2217 or PP_2136

5. acyl CoA dehydrogenase octanoyl CoA (ACOAD3f), EC 1.3.99.3
   FAD + Octanoyl-CoA (n-C8:0CoA) <-> FADH2 + Trans-Oct-2-enoyl-CoA  (cytosol)
   Genes: PP_1893

6. 3 hydroxyacyl CoA dehydratase 3 hydroxyoctanoyl CoA (ECOAH3), EC 4.2.1.17
   (S)-3-Hydroxyoctanoyl-CoA <-> H2O + Trans-Oct-2-enoyl-CoA  (cytosol)
   Genes: PP_2136 or PP_2217

7. acyl CoA dehydrogenase decanoyl CoA (ACOAD4f), EC 1.3.99.3
   Decanoyl-CoA (n-C10:0CoA) + FAD <-> Trans-Dec-2-enoyl-CoA + FADH2  (cytosol)
   Genes: PP_1893

8. 3 hydroxyacyl CoA dehydratase 3 hydroxydecanoyl CoA (ECOAH4), EC 4.2.1.17
   (S)-3-Hydroxydecanoyl-CoA <-> Trans-Dec-2-enoyl-CoA + H2O  (cytosol)
   Genes: PP_2136 or PP_2217

9. acyl CoA dehydrogenase dodecanoyl CoA (ACOAD5f), EC 1.3.99.3
   Dodecanoyl-CoA (n-C12:0CoA) + FAD <-> Trans-Dodec-2-enoyl-CoA + FADH2  (cytosol)
   Genes: PP_1893

10. 3 hydroxyacyl CoA dehydratase 3 hydroxydodecanoyl CoA (ECOAH5), EC 4.2.1.17
   (S)-3-Hydroxydodecanoyl-CoA <-> Trans-Dodec-2-enoyl-CoA + H2O  (cytosol)
   Genes: PP_2217 or PP_2136

11. acyl CoA dehydrogenase tetradecanoyl CoA (ACOAD6f), EC 1.3.99.3
   FAD + Tetradecanoyl-CoA (n-C14:0CoA) <-> FADH2 + Trans-Tetradec-2-enoyl-CoA  (cytosol)
   Genes: PP_1893

12. 3 hydroxyacyl CoA dehydratase 3 hydroxytetradecanoyl CoA (ECOAH6), EC 4.2.1.17
   (S)-3-Hydroxytetradecanoyl-CoA <-> H2O + Trans-Tetradec-2-enoyl-CoA  (cytosol)
   Genes: PP_2217 or PP_2136

13. acyl CoA dehydrogenase octadecanoyl CoA (ACOAD8f), EC 1.3.99.3
   FAD + Stearoyl-CoA (n-C18:0CoA) <-> FADH2 + Trans-Octadec-2-enoyl-CoA  (cytosol)
   Genes: PP_1893 or PP_0368

14. 3 hydroxyacyl CoA dehydratase 3 hydroxyoctadecanoyl CoA (ECOAH8), EC 4.2.1.17
   (S)-3-Hydroxyoctadecanoyl-CoA <-> H2O + Trans-Octadec-2-enoyl-CoA  (cytosol)
   Genes: PP_2136 or PP_2217

15. 3 hydroxyacyl CoA dehydratase 3 hydroxyhexadecanoyl CoA (ECOAH7), EC 4.2.1.17
   (S)-3-Hydroxyhexadecanoyl-CoA <-> H2O + Trans-Hexadec-2-enoyl-CoA  (cytosol)
   Genes: PP_2217 or PP_2136

16. acyl CoA dehydrogenase hexadecanoyl CoA (ACOAD7f), EC 1.3.99.3
   FAD + Palmitoyl-CoA (n-C16:0CoA) <-> FADH2 + Trans-Hexadec-2-enoyl-CoA  (cytosol)
   Genes: PP_1893 or PP_0368

17. 3 hydroxyacyl CoA dehydrogenase 3 oxohexanoyl CoA (HACD2i), EC 1.1.1.35
   (S)-3-Hydroxyhexanoyl-CoA + NAD+ -> 3-Oxohexanoyl-CoA + H+ + NADH  (cytosol)
   Genes: PP_2136 or PP_2214

18. 3 hydroxyacyl CoA dehydrogenase 3 oxooctanoyl CoA (HACD3i), EC 1.1.1.35
   (S)-3-Hydroxyoctanoyl-CoA + NAD+ -> 3-Oxooctanoyl-CoA + H+ + NADH  (cytosol)
   Genes: PP_2136 or PP_2214

19. 3 hydroxyacyl CoA dehydrogenase 3 oxodecanoyl CoA (HACD4i), EC 1.1.1.35
   (S)-3-Hydroxydecanoyl-CoA + NAD+ -> 3-Oxodecanoyl-CoA + H+ + NADH  (cytosol)
   Genes: PP_2136 or PP_2214

20. 3 hydroxyacyl CoA dehydrogenase 3 oxododecanoyl CoA (HACD5i), EC 1.1.1.35
   (S)-3-Hydroxydodecanoyl-CoA + NAD+ -> 3-Oxododecanoyl-CoA + H+ + NADH  (cytosol)
   Genes: PP_2136 or PP_2214

21. 3 hydroxyacyl CoA dehydrogenase 3 oxotetradecanoyl CoA (HACD6i), EC 1.1.1.35
   (S)-3-Hydroxytetradecanoyl-CoA + NAD+ -> 3-Oxotetradecanoyl-CoA + H+ + NADH  (cytosol)
   Genes: PP_2136 or PP_2214

22. 3 hydroxyacyl CoA dehydrogenase 3 oxohexadecanoyl CoA (HACD7i), EC 1.1.1.35
   (S)-3-Hydroxyhexadecanoyl-CoA + NAD+ -> 3-Oxohexadecanoyl-CoA + H+ + NADH  (cytosol)
   Genes: PP_2136 or PP_2214

23. 3 hydroxyacyl CoA dehydrogenase 3 oxooctadecanoyl CoA (HACD8i), EC 1.1.1.35
   (S)-3-Hydroxyoctadecanoyl-CoA + NAD+ -> 3-Oxooctadecanoyl-CoA + H+ + NADH  (cytosol)
   Genes: PP_2136 or PP_2217

24. 3 ketoacyl CoA thiolase (ACACT8r), EC 2.3.1.16
   3-Oxooctadecanoyl-CoA + CoA -> Acetyl-CoA + Palmitoyl-CoA (n-C16:0CoA)  (cytosol)
   Genes: PP_2137

25. acetyl CoA C acetyltransferase (ACACT1r), EC 2.3.1.9
   2 Acetyl-CoA <-> Acetoacetyl-CoA + CoA  (cytosol)
   Genes: PP_2051 or PP_3754 or 12633_01754 or 12633_04654

26. 3 ketoacyl CoA thiolase (KAT1), EC 2.3.1.16
   Acetoacetyl-CoA + CoA -> 2 Acetyl-CoA  (cytosol)
   Genes: PP_2137

27. acetyl CoA carboxylase (ACCOAC), EC 6.4.1.2
   Acetyl-CoA + ATP + Bicarbonate -> ADP + H+ + Malonyl CoA + Phosphate  (cytosol)
   Genes: (PP_1607 and PP_0559 and PP_0558 and PP_1996) or 12633_01178 or 12633_03665 or 12633_00640

28. Malonyl CoA ACP transacylase (MCOATA), EC 2.3.1.39
   Acyl carrier protein + Malonyl CoA <-> CoA + Malonyl-[acyl-carrier protein]  (cytosol)
   Genes: PP_1915 and PP_1913

29. beta ketoacyl ACP synthase (KAS14), EC 2.3.1.41
   Acetyl-ACP + H+ + Malonyl-[acyl-carrier protein] -> Acyl carrier protein + Acetoacetyl-ACP + CO2  (cytosol)
   Genes: PP_4175

30. Acetyl CoA ACP transacylase (ACOATA), EC 2.3.1.38
   Acyl carrier protein + Acetyl-CoA <-> Acetyl-ACP + CoA  (cytosol)
   Genes: PP_1915 and PP_4175

31. beta ketoacyl ACP synthase 2 (KAS15), EC 2.3.1.180
   Acetyl-CoA + H+ + Malonyl-[acyl-carrier protein] -> Acetoacetyl-ACP + CO2 + CoA  (cytosol)
   Genes: PP_4379 or PP_4545

32. Malonyl ACP decarboxylase (MACPD), EC 2.3.1, 4.1.1.87
   H+ + Malonyl-[acyl-carrier protein] -> Acetyl-ACP + CO2  (cytosol)
   Genes: PP_4175

33. 3-hydroxyacyl-CoA dehydrogenase (acetoacetyl-CoA) (HACD1), EC 1.1.1.35
   Acetoacetyl-CoA + H+ + NADH <-> (S)-3-Hydroxybutanoyl-CoA + NAD+  (cytosol)
   Genes: fadB [b3846] or fadJ [b2341]

34. 3 hydroxyacyl CoA dehydrogenase acetoacetyl CoA (HACD1i), EC 1.1.1.35
   (S)-3-Hydroxybutanoyl-CoA + NAD+ -> Acetoacetyl-CoA + H+ + NADH  (cytosol)
   Genes: PP_2136 or PP_2214 or PP_3755

35. hexadecenoyl coa cis trans isomerization (CTECOAI7), EC 5.3.3.8
   Hexadecenoyl-CoA (n-C16:1CoA) -> Trans-Hexadec-2-enoyl-CoA  (cytosol)
   Genes: PP_2136

36. Octadecenoyl coa cis trans isomerization (CTECOAI8), EC 5.3.3.8
   Octadecenoyl-CoA (n-C18:1CoA) -> Trans-Octadec-2-enoyl-CoA  (cytosol)
   Genes: PP_2136

37. tetradecenoyl coa cis trans isomerization (CTECOAI6), EC 5.3.3.8
   Tetradecenoyl-CoA (n-C14:1CoA) -> Trans-Tetradec-2-enoyl-CoA  (cytosol)
   Genes: PP_2136

38. 3 hydroxyacyl CoA dehydratase 3 hydroxypentanoyl CoA (VECOAH), EC 4.2.1.17
   3-Hydroxypentoyl-CoA <-> H2O + Pent-2-enoyl-CoA  (cytosol)
   Genes: PP_2136 or PP_2217

Genes: PP_2051, PP_3754, 12633_01754, 12633_04654, PP_1607, PP_0559, PP_0558, PP_1996, 12633_01178, 12633_03665, 12633_00640, PP_1893, PP_2216, PP_0368, PP_1915, PP_4175, PP_2217, PP_2136, PP_2214, PP_3755, PP_4379, PP_4545, PP_2137, PP_1913, fadB, fadJ